Phenylalanine, tyrosine and tryptophan biosynthesis in Ruminococcus sp. CAG:177 (metagenomic species pangenome msp_0105)
Subsystem of Gut microbiome atlas model msp_0105, a genome-scale metabolic model of Ruminococcus sp. CAG:177 (metagenomic species pangenome msp_0105). It holds 12 reactions.
The model file names no subsystems; reactions are grouped by the subsystem or pathway that their identifiers have in BiGG, VMH, KEGG or MetaCyc, so a group may be only a fragment of its pathway.

reaction | equation | compartment | EC | gene rule | PMID
rxn00490: L-Arogenate hydro-lyase (decarboxylating) | H+ + Pretyrosine -> H2O + CO2 + L-Phenylalanine | cytosol | 4.2.1.51, 4.2.1.91 | - | -
rxn01332: Phosphoenolpyruvate:D-erythrose-4-phosphate | H2O + Phosphoenolpyruvate + D-Erythrose4-phosphate -> Phosphate + H+ + DAHP | cytosol | 2.5.1.54, 4.1.2.15 | - | -
rxn02212: 2-Dehydro-3-deoxy-D-arabino-heptonate 7-phosphate phosphate-lyase | DAHP -> Phosphate + H+ + 5-Dehydroquinate | cytosol | 4.2.3.4, 4.6.1.3 | - | -
rxn02213: 3-Dehydroquinate hydro-lyase | 5-Dehydroquinate -> H2O + 3-Dehydroshikimate | cytosol | 4.2.1.10 | - | -
rxn01740: Shikimate:NADP+ 5-oxidoreductase | NADP + Shikimate <-> NADPH + H+ + 3-Dehydroshikimate | cytosol | 1.1.1.25, 1.1.1.282 | - | -
rxn01739: ATP:shikimate 3-phosphotransferase | ATP + Shikimate -> ADP + 3-phosphoshikimate | cytosol | 2.7.1.71 | - | -
rxn02476: Phosphoenolpyruvate:3-phosphoshikimate | Phosphoenolpyruvate + 3-phosphoshikimate <-> Phosphate + H+ + 5-O--1-Carboxyvinyl-3-phosphoshikimate | cytosol | 2.5.1.19 | - | -
rxn01255: 5-O-(1-Carboxyvinyl)-3-phosphoshikimate phosphate-lyase | 5-O--1-Carboxyvinyl-3-phosphoshikimate -> Phosphate + H+ + Chorismate | cytosol | 4.2.3.5 | - | -
rxn01256: Chorismate pyruvatemutase | Chorismate -> Prephenate | cytosol | 5.4.99.5 | - | -
rxn01000: Prephenate hydro-lyase (decarboxylating) | H+ + Prephenate -> H2O + CO2 + Phenylpyruvate | cytosol | 4.2.1.51, 4.2.1.91 | - | -
rxn01268: Prephenate:NAD+ oxidoreductase(decarboxylating) | NAD + Prephenate -> NADH + CO2 + p-hydroxyphenylpyruvate | cytosol | 1.3.1.12, 1.3.1.43, 1.3.1.52 | - | -
rxn02507: 1-(2-Carboxyphenylamino)-1-deoxy-D-ribulose-5-phosphate | H+ + 1-(2-carboxyphenylamino)-1-deoxyribulose 5-phosphate -> H2O + CO2 + Indoleglycerol phosphate | cytosol | 4.1.1.48 | - | -